Citrate cycle (TCA cycle) in Mycobacterium tuberculosis RGTB327
Subsystem of Path2Models BMID000000141566, a genome-scale metabolic model of Mycobacterium tuberculosis RGTB327. It holds 23 reactions and 33 genes.
The model assigns no subsystems; reactions are grouped by the KEGG pathway of their KEGG reaction, so a group may be only a fragment of its pathway. Arrows are two-way because the pipeline did not curate directions.

reaction | equation | compartment | EC | gene rule | PMID
MNXR5404_i: oxalosuccinate carboxy-lyase (2-oxoglutarate-forming) | H(+) + oxalatosuccinate(3-) <=> CO(2) + 2-oxoglutarate | intracellular | 1.1.1.41, 1.1.1.42, 4.1.1.- | MRGA327_00425 or MRGA327_20585 | -
MNXR3972_i: 2-oxoglutarate:ferredoxin oxidoreductase (decarboxylating) | 2 H(+) + CO(2) + 2 reduced ferredoxin + succinyl-CoA(5-) <=> CoA + 2 oxidized ferredoxin + 2-oxoglutarate | intracellular | 1.2.7.3 | MRGA327_15135 or MRGA327_15140 or MRGA327_02925 or MRGA327_04965 or MRGA327_13665 or MRGA327_20345 | -
MNXR31728_i: Isocitrate:NAD+ oxidoreductase (decarboxylating) | NAD(+) + isocitrate(3-) <=> NADH(2-) + CO(2) + 2-oxoglutarate | intracellular | 1.1.1.286, 1.1.1.41 | MRGA327_00425 or MRGA327_20585 | -
MNXR59171_i: R00621 | 2 H(+) + 2-oxoglutarate + Thiamine diphosphate <=> CO(2) + 3-Carboxy-1-hydroxypropyl-ThPP | intracellular | 1.2.4.2 | MRGA327_02925 or MRGA327_04965 or MRGA327_13665 or MRGA327_15135 or MRGA327_15140 or MRGA327_20345 | -
MNXR59473_i: R03316 | [Dihydrolipoyllysine-residue succinyltransferase] S-succinyldihydrolipoyllysine + Thiamine diphosphate <=> 3-Carboxy-1-hydroxypropyl-ThPP + Enzyme N6-(lipoyl)lysine | intracellular | 1.2.4.2 | MRGA327_02925 or MRGA327_04965 or MRGA327_13665 or MRGA327_15135 or MRGA327_15140 or MRGA327_20345 | -
MNXR59470_i: R03270 | H(+) + [Dihydrolipoyllysine-residue acetyltransferase] S-acetyldihydrolipoyllysine + Thiamine diphosphate <=> 2-Hydroxyethyl-ThPP + Enzyme N6-(lipoyl)lysine | intracellular | 1.2.4.1 | MRGA327_05310 or MRGA327_13835 or MRGA327_15395 or MRGA327_15400 or MRGA327_02925 or MRGA327_04965 or MRGA327_15390 or MRGA327_20345 | -
MNXR59103_i: pyruvate:thiamin diphosphate acetaldehydetransferase (decarboxylating) | H(+) + H(+) + pyruvate + Thiamine diphosphate <=> CO(2) + 2-Hydroxyethyl-ThPP | intracellular | 1.2.4.1, 2.2.1.6, 4.1.1.1 | MRGA327_05310 or MRGA327_13835 or MRGA327_15395 or MRGA327_15400 or MRGA327_11275 or MRGA327_18460 or MRGA327_18465 or MRGA327_02925 or MRGA327_04965 or MRGA327_15390 or MRGA327_20345 | -
MNXR55831_i: GTP:oxaloacetate carboxy-lyase (adding GTP;phosphoenolpyruvate-forming) | H(+) + oxaloacetate + GTP <=> CO(2) + GDP(2-) + phosphoenolpyruvate | intracellular | 4.1.1.32 | MRGA327_01335 | -
MNXR57656_i: ITP:oxaloacetate carboxy-lyase (adding ITP; phosphoenolpyruvate-forming) | H(+) + CO(2) + phosphoenolpyruvate + IDP <=> ITP(3-) + oxaloacetate | intracellular | 4.1.1.32, 4.1.1.49 | MRGA327_01335 | -
MNXR59181_i: Succinate:CoA ligase (IDP-forming) | H(+) + phosphate + IDP + succinyl-CoA(5-) <=> CoA + succinate(2-) + ITP(3-) | intracellular | 6.2.1.4 | MRGA327_05985 or MRGA327_05990 | -
MNXR4958_i: Succinate:CoA ligase (ADP-forming) | ADP + phosphate + succinyl-CoA(5-) <=> CoA + succinate(2-) + ATP | intracellular | 6.2.1.4, 6.2.1.5 | MRGA327_05985 or MRGA327_05990 | -
MNXR55927_i: Succinate:CoA ligase (GDP-forming) | H(+) + CoA + succinate(2-) + GTP <=> GDP(2-) + phosphate + succinyl-CoA(5-) | intracellular | 6.2.1.4 | MRGA327_05985 or MRGA327_05990 | -
MNXR15076_i: succinyl-CoA:enzyme N6-(dihydrolipoyl)lysine S-succinyltransferase | dihydrolipoylprotein + succinyl-CoA(5-) <=> CoA + [Dihydrolipoyllysine-residue succinyltransferase] S-succinyldihydrolipoyllysine | intracellular | 2.3.1.61 | MRGA327_13665 or MRGA327_02925 or MRGA327_04965 or MRGA327_15135 or MRGA327_15140 or MRGA327_20345 | -
MNXR35686_i: Succinate:ubiquinone oxidoreductase | succinate(2-) + Ubiquinone <=> Ubiquinol + fumarate(2-) | intracellular | 1.3.5.1 | MRGA327_01580 or MRGA327_01585 or MRGA327_09750 or MRGA327_09755 or MRGA327_09760 or MRGA327_20430 or MRGA327_20435 or MRGA327_20460 | -
MNXR1298_i: acetyl-CoA:oxaloacetate C-acetyltransferase (thioester-hydrolysing) | H2O + acetyl-CoA(4-) + oxaloacetate <=> H(+) + CoA + citrate | intracellular | 2.3.3.1, 2.3.3.3, 4.1.3.7 | MRGA327_05625 or MRGA327_07075 or MRGA327_15405 or MRGA327_18910 | -
MNXR389_i: acetyl-CoA:oxaloacetate C-acetyltransferase [(pro-S)-carboxymethyl-forming, ADP-phosphorylating] | CoA + citrate + ATP <=> acetyl-CoA(4-) + oxaloacetate + ADP + phosphate | intracellular | 2.3.3.8, 4.1.3.6 | MRGA327_05625 or MRGA327_07075 or MRGA327_15405 or MRGA327_18910 | -
MNXR15075_i: acetyl-CoA:enzyme N6-(dihydrolipoyl)lysine S-acetyltransferase | dihydrolipoylprotein + acetyl-CoA(4-) <=> CoA + [Dihydrolipoyllysine-residue acetyltransferase] S-acetyldihydrolipoyllysine | intracellular | 2.3.1.12 | MRGA327_15390 or MRGA327_02925 or MRGA327_04965 or MRGA327_05310 or MRGA327_13835 or MRGA327_15395 or MRGA327_15400 or MRGA327_20345 | -
MNXR56605_i: pyruvate:ferredoxin 2-oxidoreductase (CoA-acetylating) | H(+) + CO(2) + reduced ferredoxin + acetyl-CoA(4-) <=> CoA + oxidized ferredoxin + pyruvate | intracellular | 1.2.7.-, 1.2.7.1 | MRGA327_02925 or MRGA327_04965 or MRGA327_05310 or MRGA327_13835 or MRGA327_15390 or MRGA327_15395 or MRGA327_15400 or MRGA327_20345 | -
MNXR4112_i: Pyruvate:carbon-dioxide ligase (ADP-forming) | pyruvate + ATP + bicarbonate <=> H(+) + oxaloacetate + ADP + phosphate | intracellular | 6.4.1.1 | MRGA327_18240 | -
MNXR3464_i: (S)-malate:NAD+ oxidoreductase | H(+) + NADH(2-) + oxaloacetate <=> NAD(+) + (S)-malate | intracellular | 1.1.1.299, 1.1.1.37, 1.1.1.38 | MRGA327_07780 | -
MNXR60456_i: enzyme N6-(dihydrolipoyl)lysine:NAD+ oxidoreductase | H(+) + NADH(2-) + Enzyme N6-(lipoyl)lysine <=> dihydrolipoylprotein + NAD(+) | intracellular | 1.8.1.4 | MRGA327_02925 or MRGA327_04965 or MRGA327_20345 or MRGA327_13665 or MRGA327_15135 or MRGA327_15140 or MRGA327_05310 or MRGA327_13835 or MRGA327_15390 or MRGA327_15395 or MRGA327_15400 | -
MNXR4383_i: ATP:oxaloacetate carboxy-lyase (transphosphorylating;phosphoenolpyruvate-forming) | CO(2) + ADP + phosphoenolpyruvate <=> ATP + oxaloacetate | intracellular | 4.1.1.49 | MRGA327_01335 | -
MNXR35657_i: Isocitrate:NADP+ oxidoreductase | H(+) + oxalatosuccinate(3-) + NADPH <=> NADP(+) + isocitrate(3-) | intracellular | 1.1.1.42 | MRGA327_00425 or MRGA327_20585 | -

Genes: MRGA327_05310, MRGA327_13835, MRGA327_15395, MRGA327_15400, MRGA327_11275, MRGA327_18460, MRGA327_18465, MRGA327_02925, MRGA327_04965, MRGA327_15390, MRGA327_20345, MRGA327_13665, MRGA327_15135, MRGA327_15140, MRGA327_01335, MRGA327_05985, MRGA327_05990, MRGA327_00425, MRGA327_20585, MRGA327_05625, MRGA327_07075, MRGA327_15405, MRGA327_18910, MRGA327_07780, MRGA327_18240, MRGA327_01580, MRGA327_01585, MRGA327_09750, MRGA327_09755, MRGA327_09760, MRGA327_20430, MRGA327_20435, MRGA327_20460